Reactions with no subsystem in Komagataella phaffii GS115 (part 90 of 128)
Subsystem of modelPP_SOD (edkerk/pcSecYeastSpecies), a genome-scale metabolic model of Komagataella phaffii GS115. It holds 18082 reactions and 849 genes.

15399. r_PAS_chr1-4_0420_peptide_translation
   1182 H2O + 591 ATP + 591 GTP + 11 L-Tyrosyl-tRNA(Tyr) + 27 L-Alanyl-tRNA(Ala) + 15 L-Arginyl-tRNA(Arg) + 7 L-Asparaginyl-tRNA(Asn) + 2 L-Cysteinyl-tRNA(Cys) + 18 L-Glutaminyl-tRNA(Gln) + 31 Glycyl-tRNA(Gly) + 5 L-Histidyl-tRNA(His) + 15 L-Isoleucyl-tRNA(Ile) + 35 L-Leucyl-tRNA(Leu) + 15 L-Lysine-tRNA (Lys) + 4 L-Methionyl-tRNA (Met) + 14 L-Phenylalanyl-tRNA(Phe) + 11 L-Prolyl-tRNA(Pro) + 16 L-Seryl-tRNA(Ser) + 22 L-Threonyl-tRNA(Thr) + 7 L-Tryptophanyl-tRNA(Trp) + 20 L-Valyl-tRNA(Val) + 8 L-Aspartyl-tRNA(Asp) + 12 L-Glutamyl-tRNA(Glu) → 1182 H+ + 1182 Phosphate + 591 ADP + 591 GDP + 11 tRNA(Tyr) + 27 tRNA(Ala) + 15 tRNA(Arg) + 7 tRNA(Asn) + 2 tRNA(Cys) + 18 tRNA(Gln) + 31 tRNA(Gly) + 5 tRNA(His) + 15 tRNA(Ile) + 35 tRNA(Leu) + 15 tRNA(Lys) + 4 tRNA(Met) + 14 tRNA(Phe) + 11 tRNA(Pro) + 16 tRNA(Ser) + 22 tRNA(Thr) + 7 tRNA(Trp) + 20 tRNA(Val) + 8 tRNA(Asp) + 12 tRNA (Glu) + PAS_chr1-4_0420_peptide  (cytoplasm)

15400. r_PAS_chr1-4_0421_peptide_translation
   1786 H2O + 893 ATP + 893 GTP + 10 L-Tyrosyl-tRNA(Tyr) + 37 L-Alanyl-tRNA(Ala) + 20 L-Arginyl-tRNA(Arg) + 24 L-Asparaginyl-tRNA(Asn) + 9 L-Cysteinyl-tRNA(Cys) + 17 L-Glutaminyl-tRNA(Gln) + 27 Glycyl-tRNA(Gly) + 13 L-Histidyl-tRNA(His) + 36 L-Isoleucyl-tRNA(Ile) + 32 L-Leucyl-tRNA(Leu) + 27 L-Lysine-tRNA (Lys) + 8 L-Methionyl-tRNA (Met) + 20 L-Phenylalanyl-tRNA(Phe) + 16 L-Prolyl-tRNA(Pro) + 31 L-Seryl-tRNA(Ser) + 28 L-Threonyl-tRNA(Thr) + L-Tryptophanyl-tRNA(Trp) + 32 L-Valyl-tRNA(Val) + 34 L-Aspartyl-tRNA(Asp) + 24 L-Glutamyl-tRNA(Glu) → 1786 H+ + 1786 Phosphate + 893 ADP + 893 GDP + 10 tRNA(Tyr) + 37 tRNA(Ala) + 20 tRNA(Arg) + 24 tRNA(Asn) + 9 tRNA(Cys) + 17 tRNA(Gln) + 27 tRNA(Gly) + 13 tRNA(His) + 36 tRNA(Ile) + 32 tRNA(Leu) + 27 tRNA(Lys) + 8 tRNA(Met) + 20 tRNA(Phe) + 16 tRNA(Pro) + 31 tRNA(Ser) + 28 tRNA(Thr) + tRNA(Trp) + 32 tRNA(Val) + 34 tRNA(Asp) + 24 tRNA (Glu) + PAS_chr1-4_0421_peptide  (cytoplasm)

15401. r_PAS_chr1-4_0423_peptide_translation
   1466 H2O + 733 ATP + 733 GTP + 13 L-Tyrosyl-tRNA(Tyr) + 27 L-Alanyl-tRNA(Ala) + 21 L-Arginyl-tRNA(Arg) + 13 L-Asparaginyl-tRNA(Asn) + 3 L-Cysteinyl-tRNA(Cys) + 11 L-Glutaminyl-tRNA(Gln) + 28 Glycyl-tRNA(Gly) + 5 L-Histidyl-tRNA(His) + 26 L-Isoleucyl-tRNA(Ile) + 34 L-Leucyl-tRNA(Leu) + 24 L-Lysine-tRNA (Lys) + 11 L-Methionyl-tRNA (Met) + 15 L-Phenylalanyl-tRNA(Phe) + 13 L-Prolyl-tRNA(Pro) + 40 L-Seryl-tRNA(Ser) + 20 L-Threonyl-tRNA(Thr) + 6 L-Tryptophanyl-tRNA(Trp) + 22 L-Valyl-tRNA(Val) + 11 L-Aspartyl-tRNA(Asp) + 23 L-Glutamyl-tRNA(Glu) → 1466 H+ + 1466 Phosphate + 733 ADP + 733 GDP + 13 tRNA(Tyr) + 27 tRNA(Ala) + 21 tRNA(Arg) + 13 tRNA(Asn) + 3 tRNA(Cys) + 11 tRNA(Gln) + 28 tRNA(Gly) + 5 tRNA(His) + 26 tRNA(Ile) + 34 tRNA(Leu) + 24 tRNA(Lys) + 11 tRNA(Met) + 15 tRNA(Phe) + 13 tRNA(Pro) + 40 tRNA(Ser) + 20 tRNA(Thr) + 6 tRNA(Trp) + 22 tRNA(Val) + 11 tRNA(Asp) + 23 tRNA (Glu) + PAS_chr1-4_0423_peptide  (cytoplasm)

15402. r_PAS_chr1-4_0425_peptide_translation
   1674 H2O + 837 ATP + 837 GTP + 7 L-Tyrosyl-tRNA(Tyr) + 32 L-Alanyl-tRNA(Ala) + 27 L-Arginyl-tRNA(Arg) + 20 L-Asparaginyl-tRNA(Asn) + 9 L-Cysteinyl-tRNA(Cys) + 10 L-Glutaminyl-tRNA(Gln) + 25 Glycyl-tRNA(Gly) + 9 L-Histidyl-tRNA(His) + 13 L-Isoleucyl-tRNA(Ile) + 45 L-Leucyl-tRNA(Leu) + 37 L-Lysine-tRNA (Lys) + 10 L-Methionyl-tRNA (Met) + 12 L-Phenylalanyl-tRNA(Phe) + 22 L-Prolyl-tRNA(Pro) + 26 L-Seryl-tRNA(Ser) + 30 L-Threonyl-tRNA(Thr) + 4 L-Tryptophanyl-tRNA(Trp) + 25 L-Valyl-tRNA(Val) + 25 L-Aspartyl-tRNA(Asp) + 30 L-Glutamyl-tRNA(Glu) → 1674 H+ + 1674 Phosphate + 837 ADP + 837 GDP + 7 tRNA(Tyr) + 32 tRNA(Ala) + 27 tRNA(Arg) + 20 tRNA(Asn) + 9 tRNA(Cys) + 10 tRNA(Gln) + 25 tRNA(Gly) + 9 tRNA(His) + 13 tRNA(Ile) + 45 tRNA(Leu) + 37 tRNA(Lys) + 10 tRNA(Met) + 12 tRNA(Phe) + 22 tRNA(Pro) + 26 tRNA(Ser) + 30 tRNA(Thr) + 4 tRNA(Trp) + 25 tRNA(Val) + 25 tRNA(Asp) + 30 tRNA (Glu) + PAS_chr1-4_0425_peptide  (cytoplasm)

15403. r_PAS_chr1-4_0426_peptide_translation
   1250 H2O + 625 ATP + 625 GTP + 12 L-Tyrosyl-tRNA(Tyr) + 32 L-Alanyl-tRNA(Ala) + 7 L-Arginyl-tRNA(Arg) + 14 L-Asparaginyl-tRNA(Asn) + 4 L-Cysteinyl-tRNA(Cys) + 12 L-Glutaminyl-tRNA(Gln) + 23 Glycyl-tRNA(Gly) + L-Histidyl-tRNA(His) + 16 L-Isoleucyl-tRNA(Ile) + 26 L-Leucyl-tRNA(Leu) + 13 L-Lysine-tRNA (Lys) + 4 L-Methionyl-tRNA (Met) + 16 L-Phenylalanyl-tRNA(Phe) + 9 L-Prolyl-tRNA(Pro) + 32 L-Seryl-tRNA(Ser) + 13 L-Threonyl-tRNA(Thr) + 8 L-Tryptophanyl-tRNA(Trp) + 21 L-Valyl-tRNA(Val) + 31 L-Aspartyl-tRNA(Asp) + 18 L-Glutamyl-tRNA(Glu) → 1250 H+ + 1250 Phosphate + 625 ADP + 625 GDP + 12 tRNA(Tyr) + 32 tRNA(Ala) + 7 tRNA(Arg) + 14 tRNA(Asn) + 4 tRNA(Cys) + 12 tRNA(Gln) + 23 tRNA(Gly) + tRNA(His) + 16 tRNA(Ile) + 26 tRNA(Leu) + 13 tRNA(Lys) + 4 tRNA(Met) + 16 tRNA(Phe) + 9 tRNA(Pro) + 32 tRNA(Ser) + 13 tRNA(Thr) + 8 tRNA(Trp) + 21 tRNA(Val) + 31 tRNA(Asp) + 18 tRNA (Glu) + PAS_chr1-4_0426_peptide  (cytoplasm)

15404. r_PAS_chr1-4_0429_peptide_translation
   1134 H2O + 567 ATP + 567 GTP + 7 L-Tyrosyl-tRNA(Tyr) + 15 L-Alanyl-tRNA(Ala) + 7 L-Arginyl-tRNA(Arg) + 18 L-Asparaginyl-tRNA(Asn) + 6 L-Cysteinyl-tRNA(Cys) + 11 L-Glutaminyl-tRNA(Gln) + 11 Glycyl-tRNA(Gly) + 8 L-Histidyl-tRNA(His) + 16 L-Isoleucyl-tRNA(Ile) + 29 L-Leucyl-tRNA(Leu) + 25 L-Lysine-tRNA (Lys) + 8 L-Methionyl-tRNA (Met) + 13 L-Phenylalanyl-tRNA(Phe) + 11 L-Prolyl-tRNA(Pro) + 18 L-Seryl-tRNA(Ser) + 18 L-Threonyl-tRNA(Thr) + 6 L-Tryptophanyl-tRNA(Trp) + 12 L-Valyl-tRNA(Val) + 20 L-Aspartyl-tRNA(Asp) + 24 L-Glutamyl-tRNA(Glu) → 1134 H+ + 1134 Phosphate + 567 ADP + 567 GDP + 7 tRNA(Tyr) + 15 tRNA(Ala) + 7 tRNA(Arg) + 18 tRNA(Asn) + 6 tRNA(Cys) + 11 tRNA(Gln) + 11 tRNA(Gly) + 8 tRNA(His) + 16 tRNA(Ile) + 29 tRNA(Leu) + 25 tRNA(Lys) + 8 tRNA(Met) + 13 tRNA(Phe) + 11 tRNA(Pro) + 18 tRNA(Ser) + 18 tRNA(Thr) + 6 tRNA(Trp) + 12 tRNA(Val) + 20 tRNA(Asp) + 24 tRNA (Glu) + PAS_chr1-4_0429_peptide  (cytoplasm)

15405. r_PAS_chr1-4_0441_peptide_translation
   2854 H2O + 1427 ATP + 1427 GTP + 31 L-Tyrosyl-tRNA(Tyr) + 41 L-Alanyl-tRNA(Ala) + 28 L-Arginyl-tRNA(Arg) + 40 L-Asparaginyl-tRNA(Asn) + 12 L-Cysteinyl-tRNA(Cys) + 25 L-Glutaminyl-tRNA(Gln) + 47 Glycyl-tRNA(Gly) + 27 L-Histidyl-tRNA(His) + 42 L-Isoleucyl-tRNA(Ile) + 52 L-Leucyl-tRNA(Leu) + 41 L-Lysine-tRNA (Lys) + 16 L-Methionyl-tRNA (Met) + 36 L-Phenylalanyl-tRNA(Phe) + 40 L-Prolyl-tRNA(Pro) + 49 L-Seryl-tRNA(Ser) + 41 L-Threonyl-tRNA(Thr) + 11 L-Tryptophanyl-tRNA(Trp) + 45 L-Valyl-tRNA(Val) + 47 L-Aspartyl-tRNA(Asp) + 42 L-Glutamyl-tRNA(Glu) → 2854 H+ + 2854 Phosphate + 1427 ADP + 1427 GDP + 31 tRNA(Tyr) + 41 tRNA(Ala) + 28 tRNA(Arg) + 40 tRNA(Asn) + 12 tRNA(Cys) + 25 tRNA(Gln) + 47 tRNA(Gly) + 27 tRNA(His) + 42 tRNA(Ile) + 52 tRNA(Leu) + 41 tRNA(Lys) + 16 tRNA(Met) + 36 tRNA(Phe) + 40 tRNA(Pro) + 49 tRNA(Ser) + 41 tRNA(Thr) + 11 tRNA(Trp) + 45 tRNA(Val) + 47 tRNA(Asp) + 42 tRNA (Glu) + PAS_chr1-4_0441_peptide  (cytoplasm)

15406. r_PAS_chr1-4_0445_peptide_translation
   650 H2O + 325 ATP + 325 GTP + 2 L-Tyrosyl-tRNA(Tyr) + 24 L-Alanyl-tRNA(Ala) + 5 L-Arginyl-tRNA(Arg) + 7 L-Asparaginyl-tRNA(Asn) + 5 L-Glutaminyl-tRNA(Gln) + 8 Glycyl-tRNA(Gly) + 2 L-Histidyl-tRNA(His) + 11 L-Isoleucyl-tRNA(Ile) + 15 L-Leucyl-tRNA(Leu) + 10 L-Lysine-tRNA (Lys) + 3 L-Methionyl-tRNA (Met) + 4 L-Phenylalanyl-tRNA(Phe) + 5 L-Prolyl-tRNA(Pro) + 17 L-Seryl-tRNA(Ser) + 6 L-Threonyl-tRNA(Thr) + 16 L-Valyl-tRNA(Val) + 6 L-Aspartyl-tRNA(Asp) + 16 L-Glutamyl-tRNA(Glu) → 650 H+ + 650 Phosphate + 325 ADP + 325 GDP + 2 tRNA(Tyr) + 24 tRNA(Ala) + 5 tRNA(Arg) + 7 tRNA(Asn) + 5 tRNA(Gln) + 8 tRNA(Gly) + 2 tRNA(His) + 11 tRNA(Ile) + 15 tRNA(Leu) + 10 tRNA(Lys) + 3 tRNA(Met) + 4 tRNA(Phe) + 5 tRNA(Pro) + 17 tRNA(Ser) + 6 tRNA(Thr) + 16 tRNA(Val) + 6 tRNA(Asp) + 16 tRNA (Glu) + PAS_chr1-4_0445_peptide  (cytoplasm)

15407. r_PAS_chr1-4_0447_peptide_translation
   1902 H2O + 951 ATP + 951 GTP + 14 L-Tyrosyl-tRNA(Tyr) + 25 L-Alanyl-tRNA(Ala) + 20 L-Arginyl-tRNA(Arg) + 23 L-Asparaginyl-tRNA(Asn) + 11 L-Cysteinyl-tRNA(Cys) + 19 L-Glutaminyl-tRNA(Gln) + 31 Glycyl-tRNA(Gly) + 10 L-Histidyl-tRNA(His) + 35 L-Isoleucyl-tRNA(Ile) + 48 L-Leucyl-tRNA(Leu) + 22 L-Lysine-tRNA (Lys) + 10 L-Methionyl-tRNA (Met) + 20 L-Phenylalanyl-tRNA(Phe) + 19 L-Prolyl-tRNA(Pro) + 55 L-Seryl-tRNA(Ser) + 25 L-Threonyl-tRNA(Thr) + 5 L-Tryptophanyl-tRNA(Trp) + 37 L-Valyl-tRNA(Val) + 18 L-Aspartyl-tRNA(Asp) + 28 L-Glutamyl-tRNA(Glu) → 1902 H+ + 1902 Phosphate + 951 ADP + 951 GDP + 14 tRNA(Tyr) + 25 tRNA(Ala) + 20 tRNA(Arg) + 23 tRNA(Asn) + 11 tRNA(Cys) + 19 tRNA(Gln) + 31 tRNA(Gly) + 10 tRNA(His) + 35 tRNA(Ile) + 48 tRNA(Leu) + 22 tRNA(Lys) + 10 tRNA(Met) + 20 tRNA(Phe) + 19 tRNA(Pro) + 55 tRNA(Ser) + 25 tRNA(Thr) + 5 tRNA(Trp) + 37 tRNA(Val) + 18 tRNA(Asp) + 28 tRNA (Glu) + PAS_chr1-4_0447_peptide  (cytoplasm)

15408. r_PAS_chr1-4_0448_peptide_translation
   778 H2O + 389 ATP + 389 GTP + 5 L-Tyrosyl-tRNA(Tyr) + 8 L-Alanyl-tRNA(Ala) + 6 L-Arginyl-tRNA(Arg) + 12 L-Asparaginyl-tRNA(Asn) + L-Cysteinyl-tRNA(Cys) + 10 L-Glutaminyl-tRNA(Gln) + 13 Glycyl-tRNA(Gly) + 2 L-Histidyl-tRNA(His) + 12 L-Isoleucyl-tRNA(Ile) + 27 L-Leucyl-tRNA(Leu) + 19 L-Lysine-tRNA (Lys) + 2 L-Methionyl-tRNA (Met) + 9 L-Phenylalanyl-tRNA(Phe) + 3 L-Prolyl-tRNA(Pro) + 11 L-Seryl-tRNA(Ser) + 14 L-Threonyl-tRNA(Thr) + 17 L-Valyl-tRNA(Val) + 12 L-Aspartyl-tRNA(Asp) + 11 L-Glutamyl-tRNA(Glu) → 778 H+ + 778 Phosphate + 389 ADP + 389 GDP + 5 tRNA(Tyr) + 8 tRNA(Ala) + 6 tRNA(Arg) + 12 tRNA(Asn) + tRNA(Cys) + 10 tRNA(Gln) + 13 tRNA(Gly) + 2 tRNA(His) + 12 tRNA(Ile) + 27 tRNA(Leu) + 19 tRNA(Lys) + 2 tRNA(Met) + 9 tRNA(Phe) + 3 tRNA(Pro) + 11 tRNA(Ser) + 14 tRNA(Thr) + 17 tRNA(Val) + 12 tRNA(Asp) + 11 tRNA (Glu) + PAS_chr1-4_0448_peptide  (cytoplasm)

15409. r_PAS_chr1-4_0450_peptide_translation
   1222 H2O + 611 ATP + 611 GTP + 11 L-Tyrosyl-tRNA(Tyr) + 26 L-Alanyl-tRNA(Ala) + 7 L-Arginyl-tRNA(Arg) + 16 L-Asparaginyl-tRNA(Asn) + L-Cysteinyl-tRNA(Cys) + 9 L-Glutaminyl-tRNA(Gln) + 17 Glycyl-tRNA(Gly) + 4 L-Histidyl-tRNA(His) + 25 L-Isoleucyl-tRNA(Ile) + 28 L-Leucyl-tRNA(Leu) + 31 L-Lysine-tRNA (Lys) + 4 L-Methionyl-tRNA (Met) + 11 L-Phenylalanyl-tRNA(Phe) + 9 L-Prolyl-tRNA(Pro) + 19 L-Seryl-tRNA(Ser) + 14 L-Threonyl-tRNA(Thr) + 5 L-Tryptophanyl-tRNA(Trp) + 22 L-Valyl-tRNA(Val) + 19 L-Aspartyl-tRNA(Asp) + 27 L-Glutamyl-tRNA(Glu) → 1222 H+ + 1222 Phosphate + 611 ADP + 611 GDP + 11 tRNA(Tyr) + 26 tRNA(Ala) + 7 tRNA(Arg) + 16 tRNA(Asn) + tRNA(Cys) + 9 tRNA(Gln) + 17 tRNA(Gly) + 4 tRNA(His) + 25 tRNA(Ile) + 28 tRNA(Leu) + 31 tRNA(Lys) + 4 tRNA(Met) + 11 tRNA(Phe) + 9 tRNA(Pro) + 19 tRNA(Ser) + 14 tRNA(Thr) + 5 tRNA(Trp) + 22 tRNA(Val) + 19 tRNA(Asp) + 27 tRNA (Glu) + PAS_chr1-4_0450_peptide  (cytoplasm)

15410. r_PAS_chr1-4_0458_peptide_translation
   2438 H2O + 1219 ATP + 1219 GTP + 17 L-Tyrosyl-tRNA(Tyr) + 47 L-Alanyl-tRNA(Ala) + 23 L-Arginyl-tRNA(Arg) + 24 L-Asparaginyl-tRNA(Asn) + 13 L-Cysteinyl-tRNA(Cys) + 20 L-Glutaminyl-tRNA(Gln) + 60 Glycyl-tRNA(Gly) + 12 L-Histidyl-tRNA(His) + 43 L-Isoleucyl-tRNA(Ile) + 45 L-Leucyl-tRNA(Leu) + 44 L-Lysine-tRNA (Lys) + 24 L-Methionyl-tRNA (Met) + 22 L-Phenylalanyl-tRNA(Phe) + 28 L-Prolyl-tRNA(Pro) + 45 L-Seryl-tRNA(Ser) + 35 L-Threonyl-tRNA(Thr) + 3 L-Tryptophanyl-tRNA(Trp) + 35 L-Valyl-tRNA(Val) + 34 L-Aspartyl-tRNA(Asp) + 35 L-Glutamyl-tRNA(Glu) → 2438 H+ + 2438 Phosphate + 1219 ADP + 1219 GDP + 17 tRNA(Tyr) + 47 tRNA(Ala) + 23 tRNA(Arg) + 24 tRNA(Asn) + 13 tRNA(Cys) + 20 tRNA(Gln) + 60 tRNA(Gly) + 12 tRNA(His) + 43 tRNA(Ile) + 45 tRNA(Leu) + 44 tRNA(Lys) + 24 tRNA(Met) + 22 tRNA(Phe) + 28 tRNA(Pro) + 45 tRNA(Ser) + 35 tRNA(Thr) + 3 tRNA(Trp) + 35 tRNA(Val) + 34 tRNA(Asp) + 35 tRNA (Glu) + PAS_chr1-4_0458_peptide  (cytoplasm)

15411. r_PAS_chr1-4_0459_peptide_translation
   1714 H2O + 857 ATP + 857 GTP + 17 L-Tyrosyl-tRNA(Tyr) + 11 L-Alanyl-tRNA(Ala) + 17 L-Arginyl-tRNA(Arg) + 33 L-Asparaginyl-tRNA(Asn) + 3 L-Cysteinyl-tRNA(Cys) + 23 L-Glutaminyl-tRNA(Gln) + 19 Glycyl-tRNA(Gly) + 8 L-Histidyl-tRNA(His) + 27 L-Isoleucyl-tRNA(Ile) + 61 L-Leucyl-tRNA(Leu) + 21 L-Lysine-tRNA (Lys) + 12 L-Methionyl-tRNA (Met) + 20 L-Phenylalanyl-tRNA(Phe) + 15 L-Prolyl-tRNA(Pro) + 41 L-Seryl-tRNA(Ser) + 22 L-Threonyl-tRNA(Thr) + 6 L-Tryptophanyl-tRNA(Trp) + 23 L-Valyl-tRNA(Val) + 20 L-Aspartyl-tRNA(Asp) + 29 L-Glutamyl-tRNA(Glu) → 1714 H+ + 1714 Phosphate + 857 ADP + 857 GDP + 17 tRNA(Tyr) + 11 tRNA(Ala) + 17 tRNA(Arg) + 33 tRNA(Asn) + 3 tRNA(Cys) + 23 tRNA(Gln) + 19 tRNA(Gly) + 8 tRNA(His) + 27 tRNA(Ile) + 61 tRNA(Leu) + 21 tRNA(Lys) + 12 tRNA(Met) + 20 tRNA(Phe) + 15 tRNA(Pro) + 41 tRNA(Ser) + 22 tRNA(Thr) + 6 tRNA(Trp) + 23 tRNA(Val) + 20 tRNA(Asp) + 29 tRNA (Glu) + PAS_chr1-4_0459_peptide  (cytoplasm)

15412. r_PAS_chr1-4_0463_peptide_translation
   1846 H2O + 923 ATP + 923 GTP + 18 L-Tyrosyl-tRNA(Tyr) + 28 L-Alanyl-tRNA(Ala) + 21 L-Arginyl-tRNA(Arg) + 23 L-Asparaginyl-tRNA(Asn) + 9 L-Cysteinyl-tRNA(Cys) + 24 L-Glutaminyl-tRNA(Gln) + 27 Glycyl-tRNA(Gly) + 8 L-Histidyl-tRNA(His) + 26 L-Isoleucyl-tRNA(Ile) + 39 L-Leucyl-tRNA(Leu) + 45 L-Lysine-tRNA (Lys) + 6 L-Methionyl-tRNA (Met) + 20 L-Phenylalanyl-tRNA(Phe) + 19 L-Prolyl-tRNA(Pro) + 24 L-Seryl-tRNA(Ser) + 14 L-Threonyl-tRNA(Thr) + 6 L-Tryptophanyl-tRNA(Trp) + 30 L-Valyl-tRNA(Val) + 24 L-Aspartyl-tRNA(Asp) + 50 L-Glutamyl-tRNA(Glu) → 1846 H+ + 1846 Phosphate + 923 ADP + 923 GDP + 18 tRNA(Tyr) + 28 tRNA(Ala) + 21 tRNA(Arg) + 23 tRNA(Asn) + 9 tRNA(Cys) + 24 tRNA(Gln) + 27 tRNA(Gly) + 8 tRNA(His) + 26 tRNA(Ile) + 39 tRNA(Leu) + 45 tRNA(Lys) + 6 tRNA(Met) + 20 tRNA(Phe) + 19 tRNA(Pro) + 24 tRNA(Ser) + 14 tRNA(Thr) + 6 tRNA(Trp) + 30 tRNA(Val) + 24 tRNA(Asp) + 50 tRNA (Glu) + PAS_chr1-4_0463_peptide  (cytoplasm)

15413. r_PAS_chr1-4_0465_peptide_translation
   1162 H2O + 581 ATP + 581 GTP + 9 L-Tyrosyl-tRNA(Tyr) + 33 L-Alanyl-tRNA(Ala) + 15 L-Arginyl-tRNA(Arg) + 17 L-Asparaginyl-tRNA(Asn) + L-Cysteinyl-tRNA(Cys) + 6 L-Glutaminyl-tRNA(Gln) + 13 Glycyl-tRNA(Gly) + 3 L-Histidyl-tRNA(His) + 22 L-Isoleucyl-tRNA(Ile) + 25 L-Leucyl-tRNA(Leu) + 22 L-Lysine-tRNA (Lys) + 7 L-Methionyl-tRNA (Met) + 9 L-Phenylalanyl-tRNA(Phe) + 6 L-Prolyl-tRNA(Pro) + 28 L-Seryl-tRNA(Ser) + 20 L-Threonyl-tRNA(Thr) + 18 L-Valyl-tRNA(Val) + 16 L-Aspartyl-tRNA(Asp) + 20 L-Glutamyl-tRNA(Glu) → 1162 H+ + 1162 Phosphate + 581 ADP + 581 GDP + 9 tRNA(Tyr) + 33 tRNA(Ala) + 15 tRNA(Arg) + 17 tRNA(Asn) + tRNA(Cys) + 6 tRNA(Gln) + 13 tRNA(Gly) + 3 tRNA(His) + 22 tRNA(Ile) + 25 tRNA(Leu) + 22 tRNA(Lys) + 7 tRNA(Met) + 9 tRNA(Phe) + 6 tRNA(Pro) + 28 tRNA(Ser) + 20 tRNA(Thr) + 18 tRNA(Val) + 16 tRNA(Asp) + 20 tRNA (Glu) + PAS_chr1-4_0465_peptide  (cytoplasm)

15414. r_PAS_chr1-4_0468_peptide_translation
   2010 H2O + 1005 ATP + 1005 GTP + 25 L-Tyrosyl-tRNA(Tyr) + 33 L-Alanyl-tRNA(Ala) + 27 L-Arginyl-tRNA(Arg) + 27 L-Asparaginyl-tRNA(Asn) + 9 L-Cysteinyl-tRNA(Cys) + 18 L-Glutaminyl-tRNA(Gln) + 36 Glycyl-tRNA(Gly) + 12 L-Histidyl-tRNA(His) + 23 L-Isoleucyl-tRNA(Ile) + 38 L-Leucyl-tRNA(Leu) + 27 L-Lysine-tRNA (Lys) + 9 L-Methionyl-tRNA (Met) + 23 L-Phenylalanyl-tRNA(Phe) + 19 L-Prolyl-tRNA(Pro) + 41 L-Seryl-tRNA(Ser) + 28 L-Threonyl-tRNA(Thr) + 5 L-Tryptophanyl-tRNA(Trp) + 41 L-Valyl-tRNA(Val) + 25 L-Aspartyl-tRNA(Asp) + 36 L-Glutamyl-tRNA(Glu) → 2010 H+ + 2010 Phosphate + 1005 ADP + 1005 GDP + 25 tRNA(Tyr) + 33 tRNA(Ala) + 27 tRNA(Arg) + 27 tRNA(Asn) + 9 tRNA(Cys) + 18 tRNA(Gln) + 36 tRNA(Gly) + 12 tRNA(His) + 23 tRNA(Ile) + 38 tRNA(Leu) + 27 tRNA(Lys) + 9 tRNA(Met) + 23 tRNA(Phe) + 19 tRNA(Pro) + 41 tRNA(Ser) + 28 tRNA(Thr) + 5 tRNA(Trp) + 41 tRNA(Val) + 25 tRNA(Asp) + 36 tRNA (Glu) + PAS_chr1-4_0468_peptide  (cytoplasm)

15415. r_PAS_chr1-4_0470_peptide_translation
   2494 H2O + 1247 ATP + 1247 GTP + 35 L-Tyrosyl-tRNA(Tyr) + 22 L-Alanyl-tRNA(Ala) + 18 L-Arginyl-tRNA(Arg) + 31 L-Asparaginyl-tRNA(Asn) + 6 L-Cysteinyl-tRNA(Cys) + 20 L-Glutaminyl-tRNA(Gln) + 21 Glycyl-tRNA(Gly) + 12 L-Histidyl-tRNA(His) + 55 L-Isoleucyl-tRNA(Ile) + 98 L-Leucyl-tRNA(Leu) + 42 L-Lysine-tRNA (Lys) + 13 L-Methionyl-tRNA (Met) + 38 L-Phenylalanyl-tRNA(Phe) + 20 L-Prolyl-tRNA(Pro) + 58 L-Seryl-tRNA(Ser) + 34 L-Threonyl-tRNA(Thr) + 13 L-Tryptophanyl-tRNA(Trp) + 40 L-Valyl-tRNA(Val) + 25 L-Aspartyl-tRNA(Asp) + 22 L-Glutamyl-tRNA(Glu) → 2494 H+ + 2494 Phosphate + 1247 ADP + 1247 GDP + 35 tRNA(Tyr) + 22 tRNA(Ala) + 18 tRNA(Arg) + 31 tRNA(Asn) + 6 tRNA(Cys) + 20 tRNA(Gln) + 21 tRNA(Gly) + 12 tRNA(His) + 55 tRNA(Ile) + 98 tRNA(Leu) + 42 tRNA(Lys) + 13 tRNA(Met) + 38 tRNA(Phe) + 20 tRNA(Pro) + 58 tRNA(Ser) + 34 tRNA(Thr) + 13 tRNA(Trp) + 40 tRNA(Val) + 25 tRNA(Asp) + 22 tRNA (Glu) + PAS_chr1-4_0470_peptide  (cytoplasm)

15416. r_PAS_chr1-4_0475_peptide_translation
   1982 H2O + 991 ATP + 991 GTP + 27 L-Tyrosyl-tRNA(Tyr) + 27 L-Alanyl-tRNA(Ala) + 22 L-Arginyl-tRNA(Arg) + 23 L-Asparaginyl-tRNA(Asn) + 4 L-Cysteinyl-tRNA(Cys) + 19 L-Glutaminyl-tRNA(Gln) + 18 Glycyl-tRNA(Gly) + 8 L-Histidyl-tRNA(His) + 49 L-Isoleucyl-tRNA(Ile) + 55 L-Leucyl-tRNA(Leu) + 18 L-Lysine-tRNA (Lys) + 5 L-Methionyl-tRNA (Met) + 44 L-Phenylalanyl-tRNA(Phe) + 22 L-Prolyl-tRNA(Pro) + 34 L-Seryl-tRNA(Ser) + 38 L-Threonyl-tRNA(Thr) + 12 L-Tryptophanyl-tRNA(Trp) + 33 L-Valyl-tRNA(Val) + 17 L-Aspartyl-tRNA(Asp) + 20 L-Glutamyl-tRNA(Glu) → 1982 H+ + 1982 Phosphate + 991 ADP + 991 GDP + 27 tRNA(Tyr) + 27 tRNA(Ala) + 22 tRNA(Arg) + 23 tRNA(Asn) + 4 tRNA(Cys) + 19 tRNA(Gln) + 18 tRNA(Gly) + 8 tRNA(His) + 49 tRNA(Ile) + 55 tRNA(Leu) + 18 tRNA(Lys) + 5 tRNA(Met) + 44 tRNA(Phe) + 22 tRNA(Pro) + 34 tRNA(Ser) + 38 tRNA(Thr) + 12 tRNA(Trp) + 33 tRNA(Val) + 17 tRNA(Asp) + 20 tRNA (Glu) + PAS_chr1-4_0475_peptide  (cytoplasm)

15417. r_PAS_chr1-4_0479_peptide_translation
   2310 H2O + 1155 ATP + 1155 GTP + 21 L-Tyrosyl-tRNA(Tyr) + 57 L-Alanyl-tRNA(Ala) + 23 L-Arginyl-tRNA(Arg) + 15 L-Asparaginyl-tRNA(Asn) + 10 L-Cysteinyl-tRNA(Cys) + 12 L-Glutaminyl-tRNA(Gln) + 47 Glycyl-tRNA(Gly) + 8 L-Histidyl-tRNA(His) + 42 L-Isoleucyl-tRNA(Ile) + 64 L-Leucyl-tRNA(Leu) + 23 L-Lysine-tRNA (Lys) + 17 L-Methionyl-tRNA (Met) + 38 L-Phenylalanyl-tRNA(Phe) + 23 L-Prolyl-tRNA(Pro) + 48 L-Seryl-tRNA(Ser) + 28 L-Threonyl-tRNA(Thr) + 13 L-Tryptophanyl-tRNA(Trp) + 49 L-Valyl-tRNA(Val) + 16 L-Aspartyl-tRNA(Asp) + 23 L-Glutamyl-tRNA(Glu) → 2310 H+ + 2310 Phosphate + 1155 ADP + 1155 GDP + 21 tRNA(Tyr) + 57 tRNA(Ala) + 23 tRNA(Arg) + 15 tRNA(Asn) + 10 tRNA(Cys) + 12 tRNA(Gln) + 47 tRNA(Gly) + 8 tRNA(His) + 42 tRNA(Ile) + 64 tRNA(Leu) + 23 tRNA(Lys) + 17 tRNA(Met) + 38 tRNA(Phe) + 23 tRNA(Pro) + 48 tRNA(Ser) + 28 tRNA(Thr) + 13 tRNA(Trp) + 49 tRNA(Val) + 16 tRNA(Asp) + 23 tRNA (Glu) + PAS_chr1-4_0479_peptide  (cytoplasm)

15418. r_PAS_chr1-4_0487_peptide_translation
   714 H2O + 357 ATP + 357 GTP + 11 L-Tyrosyl-tRNA(Tyr) + 18 L-Alanyl-tRNA(Ala) + 11 L-Arginyl-tRNA(Arg) + 4 L-Asparaginyl-tRNA(Asn) + L-Cysteinyl-tRNA(Cys) + 7 L-Glutaminyl-tRNA(Gln) + 14 Glycyl-tRNA(Gly) + 5 L-Histidyl-tRNA(His) + 10 L-Isoleucyl-tRNA(Ile) + 23 L-Leucyl-tRNA(Leu) + 6 L-Lysine-tRNA (Lys) + 2 L-Methionyl-tRNA (Met) + 8 L-Phenylalanyl-tRNA(Phe) + 7 L-Prolyl-tRNA(Pro) + 14 L-Seryl-tRNA(Ser) + 12 L-Threonyl-tRNA(Thr) + 2 L-Tryptophanyl-tRNA(Trp) + 14 L-Valyl-tRNA(Val) + 4 L-Aspartyl-tRNA(Asp) + 5 L-Glutamyl-tRNA(Glu) → 714 H+ + 714 Phosphate + 357 ADP + 357 GDP + 11 tRNA(Tyr) + 18 tRNA(Ala) + 11 tRNA(Arg) + 4 tRNA(Asn) + tRNA(Cys) + 7 tRNA(Gln) + 14 tRNA(Gly) + 5 tRNA(His) + 10 tRNA(Ile) + 23 tRNA(Leu) + 6 tRNA(Lys) + 2 tRNA(Met) + 8 tRNA(Phe) + 7 tRNA(Pro) + 14 tRNA(Ser) + 12 tRNA(Thr) + 2 tRNA(Trp) + 14 tRNA(Val) + 4 tRNA(Asp) + 5 tRNA (Glu) + PAS_chr1-4_0487_peptide  (cytoplasm)

15419. r_PAS_chr1-4_0489_peptide_translation
   1582 H2O + 791 ATP + 791 GTP + 14 L-Tyrosyl-tRNA(Tyr) + 37 L-Alanyl-tRNA(Ala) + 14 L-Arginyl-tRNA(Arg) + 17 L-Asparaginyl-tRNA(Asn) + L-Cysteinyl-tRNA(Cys) + 13 L-Glutaminyl-tRNA(Gln) + 31 Glycyl-tRNA(Gly) + 14 L-Histidyl-tRNA(His) + 24 L-Isoleucyl-tRNA(Ile) + 37 L-Leucyl-tRNA(Leu) + 20 L-Lysine-tRNA (Lys) + 5 L-Methionyl-tRNA (Met) + 16 L-Phenylalanyl-tRNA(Phe) + 15 L-Prolyl-tRNA(Pro) + 38 L-Seryl-tRNA(Ser) + 25 L-Threonyl-tRNA(Thr) + 2 L-Tryptophanyl-tRNA(Trp) + 29 L-Valyl-tRNA(Val) + 18 L-Aspartyl-tRNA(Asp) + 25 L-Glutamyl-tRNA(Glu) → 1582 H+ + 1582 Phosphate + 791 ADP + 791 GDP + 14 tRNA(Tyr) + 37 tRNA(Ala) + 14 tRNA(Arg) + 17 tRNA(Asn) + tRNA(Cys) + 13 tRNA(Gln) + 31 tRNA(Gly) + 14 tRNA(His) + 24 tRNA(Ile) + 37 tRNA(Leu) + 20 tRNA(Lys) + 5 tRNA(Met) + 16 tRNA(Phe) + 15 tRNA(Pro) + 38 tRNA(Ser) + 25 tRNA(Thr) + 2 tRNA(Trp) + 29 tRNA(Val) + 18 tRNA(Asp) + 25 tRNA (Glu) + PAS_chr1-4_0489_peptide  (cytoplasm)

15420. r_PAS_chr1-4_0496_peptide_translation
   1982 H2O + 991 ATP + 991 GTP + 17 L-Tyrosyl-tRNA(Tyr) + 26 L-Alanyl-tRNA(Ala) + 20 L-Arginyl-tRNA(Arg) + 32 L-Asparaginyl-tRNA(Asn) + 4 L-Cysteinyl-tRNA(Cys) + 26 L-Glutaminyl-tRNA(Gln) + 31 Glycyl-tRNA(Gly) + 6 L-Histidyl-tRNA(His) + 26 L-Isoleucyl-tRNA(Ile) + 55 L-Leucyl-tRNA(Leu) + 33 L-Lysine-tRNA (Lys) + 6 L-Methionyl-tRNA (Met) + 25 L-Phenylalanyl-tRNA(Phe) + 21 L-Prolyl-tRNA(Pro) + 41 L-Seryl-tRNA(Ser) + 22 L-Threonyl-tRNA(Thr) + 6 L-Tryptophanyl-tRNA(Trp) + 33 L-Valyl-tRNA(Val) + 23 L-Aspartyl-tRNA(Asp) + 42 L-Glutamyl-tRNA(Glu) → 1982 H+ + 1982 Phosphate + 991 ADP + 991 GDP + 17 tRNA(Tyr) + 26 tRNA(Ala) + 20 tRNA(Arg) + 32 tRNA(Asn) + 4 tRNA(Cys) + 26 tRNA(Gln) + 31 tRNA(Gly) + 6 tRNA(His) + 26 tRNA(Ile) + 55 tRNA(Leu) + 33 tRNA(Lys) + 6 tRNA(Met) + 25 tRNA(Phe) + 21 tRNA(Pro) + 41 tRNA(Ser) + 22 tRNA(Thr) + 6 tRNA(Trp) + 33 tRNA(Val) + 23 tRNA(Asp) + 42 tRNA (Glu) + PAS_chr1-4_0496_peptide  (cytoplasm)

15421. r_PAS_chr1-4_0514_peptide_translation
   3050 H2O + 1525 ATP + 1525 GTP + 26 L-Tyrosyl-tRNA(Tyr) + 43 L-Alanyl-tRNA(Ala) + 34 L-Arginyl-tRNA(Arg) + 51 L-Asparaginyl-tRNA(Asn) + 5 L-Cysteinyl-tRNA(Cys) + 46 L-Glutaminyl-tRNA(Gln) + 35 Glycyl-tRNA(Gly) + 14 L-Histidyl-tRNA(His) + 46 L-Isoleucyl-tRNA(Ile) + 68 L-Leucyl-tRNA(Leu) + 65 L-Lysine-tRNA (Lys) + 10 L-Methionyl-tRNA (Met) + 37 L-Phenylalanyl-tRNA(Phe) + 26 L-Prolyl-tRNA(Pro) + 58 L-Seryl-tRNA(Ser) + 39 L-Threonyl-tRNA(Thr) + 15 L-Tryptophanyl-tRNA(Trp) + 40 L-Valyl-tRNA(Val) + 51 L-Aspartyl-tRNA(Asp) + 53 L-Glutamyl-tRNA(Glu) → 3050 H+ + 3050 Phosphate + 1525 ADP + 1525 GDP + 26 tRNA(Tyr) + 43 tRNA(Ala) + 34 tRNA(Arg) + 51 tRNA(Asn) + 5 tRNA(Cys) + 46 tRNA(Gln) + 35 tRNA(Gly) + 14 tRNA(His) + 46 tRNA(Ile) + 68 tRNA(Leu) + 65 tRNA(Lys) + 10 tRNA(Met) + 37 tRNA(Phe) + 26 tRNA(Pro) + 58 tRNA(Ser) + 39 tRNA(Thr) + 15 tRNA(Trp) + 40 tRNA(Val) + 51 tRNA(Asp) + 53 tRNA (Glu) + PAS_chr1-4_0514_peptide  (cytoplasm)

15422. r_PAS_chr1-4_0519_peptide_translation
   2042 H2O + 1021 ATP + 1021 GTP + 19 L-Tyrosyl-tRNA(Tyr) + 35 L-Alanyl-tRNA(Ala) + 26 L-Arginyl-tRNA(Arg) + 39 L-Asparaginyl-tRNA(Asn) + 5 L-Cysteinyl-tRNA(Cys) + 25 L-Glutaminyl-tRNA(Gln) + 10 Glycyl-tRNA(Gly) + 12 L-Histidyl-tRNA(His) + 17 L-Isoleucyl-tRNA(Ile) + 37 L-Leucyl-tRNA(Leu) + 46 L-Lysine-tRNA (Lys) + 9 L-Methionyl-tRNA (Met) + 18 L-Phenylalanyl-tRNA(Phe) + 21 L-Prolyl-tRNA(Pro) + 44 L-Seryl-tRNA(Ser) + 23 L-Threonyl-tRNA(Thr) + 5 L-Tryptophanyl-tRNA(Trp) + 15 L-Valyl-tRNA(Val) + 39 L-Aspartyl-tRNA(Asp) + 65 L-Glutamyl-tRNA(Glu) → 2042 H+ + 2042 Phosphate + 1021 ADP + 1021 GDP + 19 tRNA(Tyr) + 35 tRNA(Ala) + 26 tRNA(Arg) + 39 tRNA(Asn) + 5 tRNA(Cys) + 25 tRNA(Gln) + 10 tRNA(Gly) + 12 tRNA(His) + 17 tRNA(Ile) + 37 tRNA(Leu) + 46 tRNA(Lys) + 9 tRNA(Met) + 18 tRNA(Phe) + 21 tRNA(Pro) + 44 tRNA(Ser) + 23 tRNA(Thr) + 5 tRNA(Trp) + 15 tRNA(Val) + 39 tRNA(Asp) + 65 tRNA (Glu) + PAS_chr1-4_0519_peptide  (cytoplasm)

15423. r_PAS_chr1-4_0524_peptide_translation
   1910 H2O + 955 ATP + 955 GTP + 16 L-Tyrosyl-tRNA(Tyr) + 26 L-Alanyl-tRNA(Ala) + 12 L-Arginyl-tRNA(Arg) + 25 L-Asparaginyl-tRNA(Asn) + 9 L-Cysteinyl-tRNA(Cys) + 18 L-Glutaminyl-tRNA(Gln) + 31 Glycyl-tRNA(Gly) + 17 L-Histidyl-tRNA(His) + 31 L-Isoleucyl-tRNA(Ile) + 47 L-Leucyl-tRNA(Leu) + 32 L-Lysine-tRNA (Lys) + 7 L-Methionyl-tRNA (Met) + 23 L-Phenylalanyl-tRNA(Phe) + 16 L-Prolyl-tRNA(Pro) + 36 L-Seryl-tRNA(Ser) + 35 L-Threonyl-tRNA(Thr) + 6 L-Tryptophanyl-tRNA(Trp) + 29 L-Valyl-tRNA(Val) + 28 L-Aspartyl-tRNA(Asp) + 33 L-Glutamyl-tRNA(Glu) → 1910 H+ + 1910 Phosphate + 955 ADP + 955 GDP + 16 tRNA(Tyr) + 26 tRNA(Ala) + 12 tRNA(Arg) + 25 tRNA(Asn) + 9 tRNA(Cys) + 18 tRNA(Gln) + 31 tRNA(Gly) + 17 tRNA(His) + 31 tRNA(Ile) + 47 tRNA(Leu) + 32 tRNA(Lys) + 7 tRNA(Met) + 23 tRNA(Phe) + 16 tRNA(Pro) + 36 tRNA(Ser) + 35 tRNA(Thr) + 6 tRNA(Trp) + 29 tRNA(Val) + 28 tRNA(Asp) + 33 tRNA (Glu) + PAS_chr1-4_0524_peptide  (cytoplasm)

15424. r_PAS_chr1-4_0534_peptide_translation
   3526 H2O + 1763 ATP + 1763 GTP + 26 L-Tyrosyl-tRNA(Tyr) + 48 L-Alanyl-tRNA(Ala) + 32 L-Arginyl-tRNA(Arg) + 38 L-Asparaginyl-tRNA(Asn) + 11 L-Cysteinyl-tRNA(Cys) + 24 L-Glutaminyl-tRNA(Gln) + 58 Glycyl-tRNA(Gly) + 19 L-Histidyl-tRNA(His) + 55 L-Isoleucyl-tRNA(Ile) + 76 L-Leucyl-tRNA(Leu) + 76 L-Lysine-tRNA (Lys) + 26 L-Methionyl-tRNA (Met) + 34 L-Phenylalanyl-tRNA(Phe) + 49 L-Prolyl-tRNA(Pro) + 59 L-Seryl-tRNA(Ser) + 49 L-Threonyl-tRNA(Thr) + 20 L-Tryptophanyl-tRNA(Trp) + 63 L-Valyl-tRNA(Val) + 61 L-Aspartyl-tRNA(Asp) + 57 L-Glutamyl-tRNA(Glu) → 3526 H+ + 3526 Phosphate + 1763 ADP + 1763 GDP + 26 tRNA(Tyr) + 48 tRNA(Ala) + 32 tRNA(Arg) + 38 tRNA(Asn) + 11 tRNA(Cys) + 24 tRNA(Gln) + 58 tRNA(Gly) + 19 tRNA(His) + 55 tRNA(Ile) + 76 tRNA(Leu) + 76 tRNA(Lys) + 26 tRNA(Met) + 34 tRNA(Phe) + 49 tRNA(Pro) + 59 tRNA(Ser) + 49 tRNA(Thr) + 20 tRNA(Trp) + 63 tRNA(Val) + 61 tRNA(Asp) + 57 tRNA (Glu) + PAS_chr1-4_0534_peptide  (cytoplasm)

15425. r_PAS_chr1-4_0538_peptide_translation
   2818 H2O + 1409 ATP + 1409 GTP + 28 L-Tyrosyl-tRNA(Tyr) + 62 L-Alanyl-tRNA(Ala) + 31 L-Arginyl-tRNA(Arg) + 33 L-Asparaginyl-tRNA(Asn) + 9 L-Cysteinyl-tRNA(Cys) + 35 L-Glutaminyl-tRNA(Gln) + 48 Glycyl-tRNA(Gly) + 13 L-Histidyl-tRNA(His) + 48 L-Isoleucyl-tRNA(Ile) + 71 L-Leucyl-tRNA(Leu) + 51 L-Lysine-tRNA (Lys) + 14 L-Methionyl-tRNA (Met) + 32 L-Phenylalanyl-tRNA(Phe) + 15 L-Prolyl-tRNA(Pro) + 53 L-Seryl-tRNA(Ser) + 35 L-Threonyl-tRNA(Thr) + 8 L-Tryptophanyl-tRNA(Trp) + 40 L-Valyl-tRNA(Val) + 41 L-Aspartyl-tRNA(Asp) + 37 L-Glutamyl-tRNA(Glu) → 2818 H+ + 2818 Phosphate + 1409 ADP + 1409 GDP + 28 tRNA(Tyr) + 62 tRNA(Ala) + 31 tRNA(Arg) + 33 tRNA(Asn) + 9 tRNA(Cys) + 35 tRNA(Gln) + 48 tRNA(Gly) + 13 tRNA(His) + 48 tRNA(Ile) + 71 tRNA(Leu) + 51 tRNA(Lys) + 14 tRNA(Met) + 32 tRNA(Phe) + 15 tRNA(Pro) + 53 tRNA(Ser) + 35 tRNA(Thr) + 8 tRNA(Trp) + 40 tRNA(Val) + 41 tRNA(Asp) + 37 tRNA (Glu) + PAS_chr1-4_0538_peptide  (cytoplasm)

15426. r_PAS_chr1-4_0545_peptide_translation
   1650 H2O + 825 ATP + 825 GTP + 16 L-Tyrosyl-tRNA(Tyr) + 31 L-Alanyl-tRNA(Ala) + 19 L-Arginyl-tRNA(Arg) + 26 L-Asparaginyl-tRNA(Asn) + 6 L-Cysteinyl-tRNA(Cys) + 18 L-Glutaminyl-tRNA(Gln) + 24 Glycyl-tRNA(Gly) + 4 L-Histidyl-tRNA(His) + 37 L-Isoleucyl-tRNA(Ile) + 35 L-Leucyl-tRNA(Leu) + 23 L-Lysine-tRNA (Lys) + 5 L-Methionyl-tRNA (Met) + 15 L-Phenylalanyl-tRNA(Phe) + 16 L-Prolyl-tRNA(Pro) + 31 L-Seryl-tRNA(Ser) + 27 L-Threonyl-tRNA(Thr) + 3 L-Tryptophanyl-tRNA(Trp) + 29 L-Valyl-tRNA(Val) + 33 L-Aspartyl-tRNA(Asp) + 14 L-Glutamyl-tRNA(Glu) → 1650 H+ + 1650 Phosphate + 825 ADP + 825 GDP + 16 tRNA(Tyr) + 31 tRNA(Ala) + 19 tRNA(Arg) + 26 tRNA(Asn) + 6 tRNA(Cys) + 18 tRNA(Gln) + 24 tRNA(Gly) + 4 tRNA(His) + 37 tRNA(Ile) + 35 tRNA(Leu) + 23 tRNA(Lys) + 5 tRNA(Met) + 15 tRNA(Phe) + 16 tRNA(Pro) + 31 tRNA(Ser) + 27 tRNA(Thr) + 3 tRNA(Trp) + 29 tRNA(Val) + 33 tRNA(Asp) + 14 tRNA (Glu) + PAS_chr1-4_0545_peptide  (cytoplasm)

15427. r_PAS_chr1-4_0551_peptide_translation
   5398 H2O + 2699 ATP + 2699 GTP + 33 L-Tyrosyl-tRNA(Tyr) + 98 L-Alanyl-tRNA(Ala) + 61 L-Arginyl-tRNA(Arg) + 67 L-Asparaginyl-tRNA(Asn) + 15 L-Cysteinyl-tRNA(Cys) + 53 L-Glutaminyl-tRNA(Gln) + 111 Glycyl-tRNA(Gly) + 21 L-Histidyl-tRNA(His) + 82 L-Isoleucyl-tRNA(Ile) + 132 L-Leucyl-tRNA(Leu) + 62 L-Lysine-tRNA (Lys) + 29 L-Methionyl-tRNA (Met) + 55 L-Phenylalanyl-tRNA(Phe) + 63 L-Prolyl-tRNA(Pro) + 126 L-Seryl-tRNA(Ser) + 62 L-Threonyl-tRNA(Thr) + 16 L-Tryptophanyl-tRNA(Trp) + 92 L-Valyl-tRNA(Val) + 85 L-Aspartyl-tRNA(Asp) + 86 L-Glutamyl-tRNA(Glu) → 5398 H+ + 5398 Phosphate + 2699 ADP + 2699 GDP + 33 tRNA(Tyr) + 98 tRNA(Ala) + 61 tRNA(Arg) + 67 tRNA(Asn) + 15 tRNA(Cys) + 53 tRNA(Gln) + 111 tRNA(Gly) + 21 tRNA(His) + 82 tRNA(Ile) + 132 tRNA(Leu) + 62 tRNA(Lys) + 29 tRNA(Met) + 55 tRNA(Phe) + 63 tRNA(Pro) + 126 tRNA(Ser) + 62 tRNA(Thr) + 16 tRNA(Trp) + 92 tRNA(Val) + 85 tRNA(Asp) + 86 tRNA (Glu) + PAS_chr1-4_0551_peptide  (cytoplasm)

15428. r_PAS_chr1-4_0558_peptide_translation
   1782 H2O + 891 ATP + 891 GTP + 19 L-Tyrosyl-tRNA(Tyr) + 19 L-Alanyl-tRNA(Ala) + 28 L-Arginyl-tRNA(Arg) + 20 L-Asparaginyl-tRNA(Asn) + 5 L-Cysteinyl-tRNA(Cys) + 15 L-Glutaminyl-tRNA(Gln) + 22 Glycyl-tRNA(Gly) + 12 L-Histidyl-tRNA(His) + 25 L-Isoleucyl-tRNA(Ile) + 35 L-Leucyl-tRNA(Leu) + 22 L-Lysine-tRNA (Lys) + 8 L-Methionyl-tRNA (Met) + 23 L-Phenylalanyl-tRNA(Phe) + 22 L-Prolyl-tRNA(Pro) + 34 L-Seryl-tRNA(Ser) + 34 L-Threonyl-tRNA(Thr) + 10 L-Tryptophanyl-tRNA(Trp) + 31 L-Valyl-tRNA(Val) + 29 L-Aspartyl-tRNA(Asp) + 32 L-Glutamyl-tRNA(Glu) → 1782 H+ + 1782 Phosphate + 891 ADP + 891 GDP + 19 tRNA(Tyr) + 19 tRNA(Ala) + 28 tRNA(Arg) + 20 tRNA(Asn) + 5 tRNA(Cys) + 15 tRNA(Gln) + 22 tRNA(Gly) + 12 tRNA(His) + 25 tRNA(Ile) + 35 tRNA(Leu) + 22 tRNA(Lys) + 8 tRNA(Met) + 23 tRNA(Phe) + 22 tRNA(Pro) + 34 tRNA(Ser) + 34 tRNA(Thr) + 10 tRNA(Trp) + 31 tRNA(Val) + 29 tRNA(Asp) + 32 tRNA (Glu) + PAS_chr1-4_0558_peptide  (cytoplasm)

15429. r_PAS_chr1-4_0561_peptide_translation
   1990 H2O + 995 ATP + 995 GTP + 19 L-Tyrosyl-tRNA(Tyr) + 36 L-Alanyl-tRNA(Ala) + 20 L-Arginyl-tRNA(Arg) + 18 L-Asparaginyl-tRNA(Asn) + 6 L-Cysteinyl-tRNA(Cys) + 22 L-Glutaminyl-tRNA(Gln) + 38 Glycyl-tRNA(Gly) + 9 L-Histidyl-tRNA(His) + 34 L-Isoleucyl-tRNA(Ile) + 53 L-Leucyl-tRNA(Leu) + 36 L-Lysine-tRNA (Lys) + 10 L-Methionyl-tRNA (Met) + 21 L-Phenylalanyl-tRNA(Phe) + 27 L-Prolyl-tRNA(Pro) + 24 L-Seryl-tRNA(Ser) + 26 L-Threonyl-tRNA(Thr) + 3 L-Tryptophanyl-tRNA(Trp) + 28 L-Valyl-tRNA(Val) + 28 L-Aspartyl-tRNA(Asp) + 39 L-Glutamyl-tRNA(Glu) → 1990 H+ + 1990 Phosphate + 995 ADP + 995 GDP + 19 tRNA(Tyr) + 36 tRNA(Ala) + 20 tRNA(Arg) + 18 tRNA(Asn) + 6 tRNA(Cys) + 22 tRNA(Gln) + 38 tRNA(Gly) + 9 tRNA(His) + 34 tRNA(Ile) + 53 tRNA(Leu) + 36 tRNA(Lys) + 10 tRNA(Met) + 21 tRNA(Phe) + 27 tRNA(Pro) + 24 tRNA(Ser) + 26 tRNA(Thr) + 3 tRNA(Trp) + 28 tRNA(Val) + 28 tRNA(Asp) + 39 tRNA (Glu) + PAS_chr1-4_0561_peptide  (cytoplasm)

15430. r_PAS_chr1-4_0566_peptide_translation
   1530 H2O + 765 ATP + 765 GTP + 17 L-Tyrosyl-tRNA(Tyr) + 15 L-Alanyl-tRNA(Ala) + 8 L-Arginyl-tRNA(Arg) + 24 L-Asparaginyl-tRNA(Asn) + 7 L-Cysteinyl-tRNA(Cys) + 14 L-Glutaminyl-tRNA(Gln) + 21 Glycyl-tRNA(Gly) + 18 L-Histidyl-tRNA(His) + 29 L-Isoleucyl-tRNA(Ile) + 42 L-Leucyl-tRNA(Leu) + 22 L-Lysine-tRNA (Lys) + 10 L-Methionyl-tRNA (Met) + 22 L-Phenylalanyl-tRNA(Phe) + 18 L-Prolyl-tRNA(Pro) + 33 L-Seryl-tRNA(Ser) + 20 L-Threonyl-tRNA(Thr) + 3 L-Tryptophanyl-tRNA(Trp) + 21 L-Valyl-tRNA(Val) + 17 L-Aspartyl-tRNA(Asp) + 21 L-Glutamyl-tRNA(Glu) → 1530 H+ + 1530 Phosphate + 765 ADP + 765 GDP + 17 tRNA(Tyr) + 15 tRNA(Ala) + 8 tRNA(Arg) + 24 tRNA(Asn) + 7 tRNA(Cys) + 14 tRNA(Gln) + 21 tRNA(Gly) + 18 tRNA(His) + 29 tRNA(Ile) + 42 tRNA(Leu) + 22 tRNA(Lys) + 10 tRNA(Met) + 22 tRNA(Phe) + 18 tRNA(Pro) + 33 tRNA(Ser) + 20 tRNA(Thr) + 3 tRNA(Trp) + 21 tRNA(Val) + 17 tRNA(Asp) + 21 tRNA (Glu) + PAS_chr1-4_0566_peptide  (cytoplasm)

15431. r_PAS_chr1-4_0570_peptide_translation
   2154 H2O + 1077 ATP + 1077 GTP + 25 L-Tyrosyl-tRNA(Tyr) + 32 L-Alanyl-tRNA(Ala) + 18 L-Arginyl-tRNA(Arg) + 16 L-Asparaginyl-tRNA(Asn) + 9 L-Cysteinyl-tRNA(Cys) + 13 L-Glutaminyl-tRNA(Gln) + 54 Glycyl-tRNA(Gly) + 3 L-Histidyl-tRNA(His) + 47 L-Isoleucyl-tRNA(Ile) + 42 L-Leucyl-tRNA(Leu) + 27 L-Lysine-tRNA (Lys) + 19 L-Methionyl-tRNA (Met) + 45 L-Phenylalanyl-tRNA(Phe) + 17 L-Prolyl-tRNA(Pro) + 42 L-Seryl-tRNA(Ser) + 31 L-Threonyl-tRNA(Thr) + 9 L-Tryptophanyl-tRNA(Trp) + 44 L-Valyl-tRNA(Val) + 24 L-Aspartyl-tRNA(Asp) + 21 L-Glutamyl-tRNA(Glu) → 2154 H+ + 2154 Phosphate + 1077 ADP + 1077 GDP + 25 tRNA(Tyr) + 32 tRNA(Ala) + 18 tRNA(Arg) + 16 tRNA(Asn) + 9 tRNA(Cys) + 13 tRNA(Gln) + 54 tRNA(Gly) + 3 tRNA(His) + 47 tRNA(Ile) + 42 tRNA(Leu) + 27 tRNA(Lys) + 19 tRNA(Met) + 45 tRNA(Phe) + 17 tRNA(Pro) + 42 tRNA(Ser) + 31 tRNA(Thr) + 9 tRNA(Trp) + 44 tRNA(Val) + 24 tRNA(Asp) + 21 tRNA (Glu) + PAS_chr1-4_0570_peptide  (cytoplasm)

15432. r_PAS_chr1-4_0575_peptide_translation
   366 H2O + 183 ATP + 183 GTP + 2 L-Tyrosyl-tRNA(Tyr) + 8 L-Alanyl-tRNA(Ala) + 4 L-Arginyl-tRNA(Arg) + 2 L-Asparaginyl-tRNA(Asn) + 3 L-Glutaminyl-tRNA(Gln) + 4 Glycyl-tRNA(Gly) + L-Histidyl-tRNA(His) + 6 L-Isoleucyl-tRNA(Ile) + 9 L-Leucyl-tRNA(Leu) + 9 L-Lysine-tRNA (Lys) + 2 L-Methionyl-tRNA (Met) + 6 L-Phenylalanyl-tRNA(Phe) + 7 L-Prolyl-tRNA(Pro) + 8 L-Seryl-tRNA(Ser) + 7 L-Threonyl-tRNA(Thr) + 6 L-Valyl-tRNA(Val) + L-Aspartyl-tRNA(Asp) + 6 L-Glutamyl-tRNA(Glu) → 366 H+ + 366 Phosphate + 183 ADP + 183 GDP + 2 tRNA(Tyr) + 8 tRNA(Ala) + 4 tRNA(Arg) + 2 tRNA(Asn) + 3 tRNA(Gln) + 4 tRNA(Gly) + tRNA(His) + 6 tRNA(Ile) + 9 tRNA(Leu) + 9 tRNA(Lys) + 2 tRNA(Met) + 6 tRNA(Phe) + 7 tRNA(Pro) + 8 tRNA(Ser) + 7 tRNA(Thr) + 6 tRNA(Val) + tRNA(Asp) + 6 tRNA (Glu) + PAS_chr1-4_0575_peptide  (cytoplasm)

15433. r_PAS_chr1-4_0579_peptide_translation
   1762 H2O + 881 ATP + 881 GTP + 19 L-Tyrosyl-tRNA(Tyr) + 20 L-Alanyl-tRNA(Ala) + 25 L-Arginyl-tRNA(Arg) + 18 L-Asparaginyl-tRNA(Asn) + 5 L-Cysteinyl-tRNA(Cys) + 11 L-Glutaminyl-tRNA(Gln) + 38 Glycyl-tRNA(Gly) + 10 L-Histidyl-tRNA(His) + 24 L-Isoleucyl-tRNA(Ile) + 46 L-Leucyl-tRNA(Leu) + 20 L-Lysine-tRNA (Lys) + 8 L-Methionyl-tRNA (Met) + 18 L-Phenylalanyl-tRNA(Phe) + 20 L-Prolyl-tRNA(Pro) + 30 L-Seryl-tRNA(Ser) + 33 L-Threonyl-tRNA(Thr) + 6 L-Tryptophanyl-tRNA(Trp) + 29 L-Valyl-tRNA(Val) + 33 L-Aspartyl-tRNA(Asp) + 27 L-Glutamyl-tRNA(Glu) → 1762 H+ + 1762 Phosphate + 881 ADP + 881 GDP + 19 tRNA(Tyr) + 20 tRNA(Ala) + 25 tRNA(Arg) + 18 tRNA(Asn) + 5 tRNA(Cys) + 11 tRNA(Gln) + 38 tRNA(Gly) + 10 tRNA(His) + 24 tRNA(Ile) + 46 tRNA(Leu) + 20 tRNA(Lys) + 8 tRNA(Met) + 18 tRNA(Phe) + 20 tRNA(Pro) + 30 tRNA(Ser) + 33 tRNA(Thr) + 6 tRNA(Trp) + 29 tRNA(Val) + 33 tRNA(Asp) + 27 tRNA (Glu) + PAS_chr1-4_0579_peptide  (cytoplasm)

15434. r_PAS_chr1-4_0593_peptide_translation
   1466 H2O + 733 ATP + 733 GTP + 12 L-Tyrosyl-tRNA(Tyr) + 37 L-Alanyl-tRNA(Ala) + 13 L-Arginyl-tRNA(Arg) + 13 L-Asparaginyl-tRNA(Asn) + 5 L-Cysteinyl-tRNA(Cys) + 9 L-Glutaminyl-tRNA(Gln) + 25 Glycyl-tRNA(Gly) + 4 L-Histidyl-tRNA(His) + 23 L-Isoleucyl-tRNA(Ile) + 31 L-Leucyl-tRNA(Leu) + 22 L-Lysine-tRNA (Lys) + 9 L-Methionyl-tRNA (Met) + 17 L-Phenylalanyl-tRNA(Phe) + 24 L-Prolyl-tRNA(Pro) + 29 L-Seryl-tRNA(Ser) + 19 L-Threonyl-tRNA(Thr) + L-Tryptophanyl-tRNA(Trp) + 27 L-Valyl-tRNA(Val) + 16 L-Aspartyl-tRNA(Asp) + 30 L-Glutamyl-tRNA(Glu) → 1466 H+ + 1466 Phosphate + 733 ADP + 733 GDP + 12 tRNA(Tyr) + 37 tRNA(Ala) + 13 tRNA(Arg) + 13 tRNA(Asn) + 5 tRNA(Cys) + 9 tRNA(Gln) + 25 tRNA(Gly) + 4 tRNA(His) + 23 tRNA(Ile) + 31 tRNA(Leu) + 22 tRNA(Lys) + 9 tRNA(Met) + 17 tRNA(Phe) + 24 tRNA(Pro) + 29 tRNA(Ser) + 19 tRNA(Thr) + tRNA(Trp) + 27 tRNA(Val) + 16 tRNA(Asp) + 30 tRNA (Glu) + PAS_chr1-4_0593_peptide  (cytoplasm)

15435. r_PAS_chr1-4_0598_peptide_translation
   2886 H2O + 1443 ATP + 1443 GTP + 24 L-Tyrosyl-tRNA(Tyr) + 43 L-Alanyl-tRNA(Ala) + 32 L-Arginyl-tRNA(Arg) + 38 L-Asparaginyl-tRNA(Asn) + 4 L-Cysteinyl-tRNA(Cys) + 18 L-Glutaminyl-tRNA(Gln) + 41 Glycyl-tRNA(Gly) + 14 L-Histidyl-tRNA(His) + 55 L-Isoleucyl-tRNA(Ile) + 55 L-Leucyl-tRNA(Leu) + 72 L-Lysine-tRNA (Lys) + 15 L-Methionyl-tRNA (Met) + 36 L-Phenylalanyl-tRNA(Phe) + 25 L-Prolyl-tRNA(Pro) + 35 L-Seryl-tRNA(Ser) + 40 L-Threonyl-tRNA(Thr) + 12 L-Tryptophanyl-tRNA(Trp) + 53 L-Valyl-tRNA(Val) + 60 L-Aspartyl-tRNA(Asp) + 49 L-Glutamyl-tRNA(Glu) → 2886 H+ + 2886 Phosphate + 1443 ADP + 1443 GDP + 24 tRNA(Tyr) + 43 tRNA(Ala) + 32 tRNA(Arg) + 38 tRNA(Asn) + 4 tRNA(Cys) + 18 tRNA(Gln) + 41 tRNA(Gly) + 14 tRNA(His) + 55 tRNA(Ile) + 55 tRNA(Leu) + 72 tRNA(Lys) + 15 tRNA(Met) + 36 tRNA(Phe) + 25 tRNA(Pro) + 35 tRNA(Ser) + 40 tRNA(Thr) + 12 tRNA(Trp) + 53 tRNA(Val) + 60 tRNA(Asp) + 49 tRNA (Glu) + PAS_chr1-4_0598_peptide  (cytoplasm)

15436. r_PAS_chr1-4_0601_peptide_translation
   2250 H2O + 1125 ATP + 1125 GTP + 25 L-Tyrosyl-tRNA(Tyr) + 48 L-Alanyl-tRNA(Ala) + 18 L-Arginyl-tRNA(Arg) + 26 L-Asparaginyl-tRNA(Asn) + 3 L-Cysteinyl-tRNA(Cys) + 11 L-Glutaminyl-tRNA(Gln) + 41 Glycyl-tRNA(Gly) + 5 L-Histidyl-tRNA(His) + 55 L-Isoleucyl-tRNA(Ile) + 47 L-Leucyl-tRNA(Leu) + 20 L-Lysine-tRNA (Lys) + 13 L-Methionyl-tRNA (Met) + 39 L-Phenylalanyl-tRNA(Phe) + 24 L-Prolyl-tRNA(Pro) + 39 L-Seryl-tRNA(Ser) + 39 L-Threonyl-tRNA(Thr) + 24 L-Tryptophanyl-tRNA(Trp) + 41 L-Valyl-tRNA(Val) + 19 L-Aspartyl-tRNA(Asp) + 25 L-Glutamyl-tRNA(Glu) → 2250 H+ + 2250 Phosphate + 1125 ADP + 1125 GDP + 25 tRNA(Tyr) + 48 tRNA(Ala) + 18 tRNA(Arg) + 26 tRNA(Asn) + 3 tRNA(Cys) + 11 tRNA(Gln) + 41 tRNA(Gly) + 5 tRNA(His) + 55 tRNA(Ile) + 47 tRNA(Leu) + 20 tRNA(Lys) + 13 tRNA(Met) + 39 tRNA(Phe) + 24 tRNA(Pro) + 39 tRNA(Ser) + 39 tRNA(Thr) + 24 tRNA(Trp) + 41 tRNA(Val) + 19 tRNA(Asp) + 25 tRNA (Glu) + PAS_chr1-4_0601_peptide  (cytoplasm)

15437. r_PAS_chr1-4_0604_peptide_translation
   1402 H2O + 701 ATP + 701 GTP + 11 L-Tyrosyl-tRNA(Tyr) + 36 L-Alanyl-tRNA(Ala) + 11 L-Arginyl-tRNA(Arg) + 15 L-Asparaginyl-tRNA(Asn) + L-Cysteinyl-tRNA(Cys) + 14 L-Glutaminyl-tRNA(Gln) + 28 Glycyl-tRNA(Gly) + 8 L-Histidyl-tRNA(His) + 17 L-Isoleucyl-tRNA(Ile) + 30 L-Leucyl-tRNA(Leu) + 25 L-Lysine-tRNA (Lys) + 4 L-Methionyl-tRNA (Met) + 17 L-Phenylalanyl-tRNA(Phe) + 16 L-Prolyl-tRNA(Pro) + 16 L-Seryl-tRNA(Ser) + 24 L-Threonyl-tRNA(Thr) + 5 L-Tryptophanyl-tRNA(Trp) + 36 L-Valyl-tRNA(Val) + 22 L-Aspartyl-tRNA(Asp) + 14 L-Glutamyl-tRNA(Glu) → 1402 H+ + 1402 Phosphate + 701 ADP + 701 GDP + 11 tRNA(Tyr) + 36 tRNA(Ala) + 11 tRNA(Arg) + 15 tRNA(Asn) + tRNA(Cys) + 14 tRNA(Gln) + 28 tRNA(Gly) + 8 tRNA(His) + 17 tRNA(Ile) + 30 tRNA(Leu) + 25 tRNA(Lys) + 4 tRNA(Met) + 17 tRNA(Phe) + 16 tRNA(Pro) + 16 tRNA(Ser) + 24 tRNA(Thr) + 5 tRNA(Trp) + 36 tRNA(Val) + 22 tRNA(Asp) + 14 tRNA (Glu) + PAS_chr1-4_0604_peptide  (cytoplasm)